A KEGG organism pathway
Organism: Manis javanica (Malayan pangolin) (Eukaryotes > Animals > Mammals > Pholidota)
Genes are placed on KEGG's reference pathway by orthology. The organism may not use every step.

## Reaction sequence 1
1. UDP-N-acetyl-alpha-D-glucosamine => N-Acetyl-D-mannosamine. UDP-N-acetyl-alpha-D-glucosamine + H2O <=> N-Acetyl-D-mannosamine + UDP (R00414, EC 3.2.1.183). Catalysed by bifunctional UDP-N-acetylglucosamine 2-epimerase / N-acetylmannosamine kinase: GNE (108404984).
2. N-Acetyl-D-mannosamine => N-Acetyl-D-mannosamine 6-phosphate. ATP + N-Acetyl-D-mannosamine <=> ADP + N-Acetyl-D-mannosamine 6-phosphate (R02705, EC 2.7.1.60). Catalysed by bifunctional UDP-N-acetylglucosamine 2-epimerase / N-acetylmannosamine kinase: GNE.
3. N-Acetyl-D-mannosamine 6-phosphate => N-Acetylneuraminate 9-phosphate. N-Acetylneuraminate 9-phosphate + Orthophosphate <=> N-Acetyl-D-mannosamine 6-phosphate + Phosphoenolpyruvate + H2O (R04435, EC 2.5.1.56, 2.5.1.57). Catalysed by sialic acid synthase: NANS (108386331).
4. N-Acetylneuraminate 9-phosphate => N-Acetylneuraminate. N-Acetylneuraminate 9-phosphate + H2O <=> N-Acetylneuraminate + Orthophosphate (R01805, EC 3.1.3.29). Catalysed by N-acylneuraminate-9-phosphatase: 108407495.
5. N-Acetylneuraminate <=> CMP-N-acetylneuraminate. CTP + N-Acetylneuraminate <=> Diphosphate + CMP-N-acetylneuraminate (R01117, EC 2.7.7.43). Catalysed by N-acylneuraminate/3-deoxy-D-glycero-D-galacto-nononate cytidylyltransferase: CMAS (108398365).
6. CMP-N-acetylneuraminate <=> CMP-N-glycoloylneuraminate. CMP-N-acetylneuraminate + 2 Ferrocytochrome b5 + Oxygen + 2 H+ <=> CMP-N-glycoloylneuraminate + 2 Ferricytochrome b5 + H2O (R01115, EC 1.14.18.2). Catalysed by CMP-N-acetylneuraminate monooxygenase: 108392748.

## Reaction sequence 2
1. D-Fructose 6-phosphate => D-Glucosamine 6-phosphate. L-Glutamine + D-Fructose 6-phosphate <=> L-Glutamate + D-Glucosamine 6-phosphate (R00768, EC 2.6.1.16). Catalysed by glutamine---fructose-6-phosphate transaminase (isomerizing): GFPT2 (108396942), GFPT1 (108401464).
2. D-Glucosamine 6-phosphate => N-Acetyl-D-glucosamine 6-phosphate. Acetyl-CoA + D-Glucosamine 6-phosphate <=> CoA + N-Acetyl-D-glucosamine 6-phosphate (R02058, EC 2.3.1.4). Catalysed by glucosamine-phosphate N-acetyltransferase: GNPNAT1 (108398283).
3. N-Acetyl-D-glucosamine 6-phosphate <=> N-Acetyl-alpha-D-glucosamine 1-phosphate (R08193, EC 5.4.2.3). Catalysed by phosphoacetylglucosamine mutase: PGM3 (108399060).
4. N-Acetyl-alpha-D-glucosamine 1-phosphate => UDP-N-acetyl-alpha-D-glucosamine. UTP + N-Acetyl-alpha-D-glucosamine 1-phosphate <=> Diphosphate + UDP-N-acetyl-alpha-D-glucosamine (R00416, EC 2.7.7.23). Catalysed by UDP-N-acetylglucosamine/UDP-N-acetylgalactosamine diphosphorylase: UAP1L1 (108406825).

## Reaction sequence 3
1. alpha-D-Glucose => alpha-D-Glucose 6-phosphate. ATP + alpha-D-Glucose <=> ADP + alpha-D-Glucose 6-phosphate (R01786, EC 2.7.1.1, 2.7.1.2). Catalysed by hexokinase: HKDC1 (108388525), HK2 (108389977), HK1 (108395133), HK3 (108402203); glucokinase: GCK (108394025).
2. alpha-D-Glucose 6-phosphate => D-Glucose 1-phosphate. D-Glucose 1-phosphate <=> alpha-D-Glucose 6-phosphate (R00959, EC 5.4.2.2). Catalysed by phosphoglucomutase: PGM1 (108389943); phosphoglucomutase / phosphopentomutase: PGM2 (108387604), 108407884.
3. D-Glucose 1-phosphate => UDP-glucose. UTP + D-Glucose 1-phosphate <=> Diphosphate + UDP-glucose (R00289, EC 2.7.7.9). Catalysed by UTP--glucose-1-phosphate uridylyltransferase: UGP2 (108405703).

## Reaction sequence 4
1. D-Mannose => D-Mannose 6-phosphate. ATP + D-Mannose <=> ADP + D-Mannose 6-phosphate (R01326, EC 2.7.1.1). Catalysed by hexokinase: HKDC1, HK2, HK1, HK3.
2. D-Mannose 6-phosphate <=> D-Mannose 1-phosphate (R01818, EC 5.4.2.8). Catalysed by phosphomannomutase: PMM2 (108398940), PMM1 (108399624), 118970195.
3. D-Mannose 1-phosphate => GDP-mannose. GTP + D-Mannose 1-phosphate <=> Diphosphate + GDP-mannose (R00885, EC 2.7.7.13). Catalysed by mannose-1-phosphate guanylyltransferase: GMPPB (108393343), GMPPA (108396183).

## Reaction sequence 5
1. GDP-mannose => GDP-4-dehydro-6-deoxy-D-mannose. GDP-mannose <=> GDP-4-dehydro-6-deoxy-D-mannose + H2O (R00888, EC 4.2.1.47). Catalysed by GDPmannose 4,6-dehydratase: GMDS (108404586).
2. GDP-4-dehydro-6-deoxy-D-mannose => GDP-L-fucose. GDP-L-fucose + NADP+ <=> GDP-4-dehydro-6-deoxy-D-mannose + NADPH + H+ (R05692, EC 1.1.1.271). Catalysed by GDP-L-fucose synthase: GFUS (108402836).

## Reaction sequence 6
1. L-Fucose => L-Fucose 1-phosphate. ATP + L-Fucose <=> ADP + L-Fucose 1-phosphate (R03161, EC 2.7.1.52). Catalysed by fucokinase: FCSK (108397075).
2. L-Fucose 1-phosphate => GDP-L-fucose. GTP + L-Fucose 1-phosphate <=> Diphosphate + GDP-L-fucose (R01951, EC 2.7.7.30). Catalysed by fucose-1-phosphate guanylyltransferase: FPGT (108401569).

## Reaction sequence 7 (genes listed for only part of it)
1. UDP-glucose => UDP-glucuronate. UDP-glucose + H2O + 2 NAD+ <=> UDP-glucuronate + 2 NADH + 2 H+ (R00286, EC 1.1.1.22). Catalysed by UDPglucose 6-dehydrogenase: UGDH (108399182).
2. UDP-glucuronate => UDP-D-xylose. UDP-glucuronate <=> UDP-D-xylose + CO2 (R01384, EC 4.1.1.35). Catalysed by UDP-glucuronate decarboxylase: UXS1 (108407699).
3. UDP-D-xylose <=> UDP-L-arabinose. Reaction R01473. No gene is listed for this step.

## Further reactions
* dTDP-glucose => dTDP-4-oxo-6-deoxy-D-glucose. dTDP-glucose <=> dTDP-4-oxo-6-deoxy-D-glucose + H2O (R06513, EC 4.2.1.46). Catalysed by dTDP-glucose 4,6-dehydratase: TGDS (108393067).
* D-Fructose 6-phosphate <=> D-Mannose 6-phosphate. D-Mannose 6-phosphate <=> D-Fructose 6-phosphate (R00772, EC 5.3.1.8). Catalysed by mannose-6-phosphate isomerase: MPI (108402085).
* N-Acetyl-alpha-D-galactosamine 1-phosphate => UDP-N-acetyl-D-galactosamine. UTP + N-Acetyl-alpha-D-galactosamine 1-phosphate <=> Diphosphate + UDP-N-acetyl-D-galactosamine (R10183, EC 2.7.7.83). Catalysed by UDP-N-acetylglucosamine/UDP-N-acetylgalactosamine diphosphorylase: UAP1L1.
* D-Mannose 6-phosphate => 3-Deoxy-D-glycero-D-galacto-non-2-ulopyranosonate 9-phosphate. Phosphoenolpyruvate + D-Mannose 6-phosphate + H2O <=> 3-Deoxy-D-glycero-D-galacto-non-2-ulopyranosonate 9-phosphate + Orthophosphate (R11439, EC 2.5.1.132). Catalysed by sialic acid synthase: NANS.
* 3-Deoxy-D-glycero-D-galacto-non-2-ulopyranosonate => CMP-3-deoxy-D-glycero-D-galacto-non-2-ulopyranosonate. CTP + 3-Deoxy-D-glycero-D-galacto-non-2-ulopyranosonate <=> Diphosphate + CMP-3-deoxy-D-glycero-D-galacto-non-2-ulopyranosonate (R11441, EC 2.7.7.92). Catalysed by N-acylneuraminate/3-deoxy-D-glycero-D-galacto-nononate cytidylyltransferase: CMAS.
* myo-Inositol => D-Glucuronate. myo-Inositol + Oxygen <=> D-Glucuronate + H2O (R01184, EC 1.13.99.1). Catalysed by inositol oxygenase: MIOX (108395603).
* N-Acetyl-D-glucosamine => N-Acetyl-D-glucosamine 6-phosphate. ATP + N-Acetyl-D-glucosamine <=> ADP + N-Acetyl-D-glucosamine 6-phosphate (R01201, EC 2.7.1.59). Catalysed by N-acetylglucosamine kinase: NAGK (108397461).
* alpha-D-Galactose => alpha-D-Galactose 1-phosphate. ATP + alpha-D-Galactose <=> ADP + alpha-D-Galactose 1-phosphate (R01092, EC 2.7.1.6). Catalysed by galactokinase: GALK1 (108406237).
* UDP-glucose <=> UDP-alpha-D-galactose (R00291, EC 5.1.3.2). Catalysed by UDP-glucose 4-epimerase: GALE (108404641).
* alpha-D-Glucose 6-phosphate <=> D-Fructose 6-phosphate (R13199, EC 5.3.1.9). Catalysed by glucose-6-phosphate isomerase: GPI (108402432).
* D-Fructose => D-Fructose 6-phosphate. ATP + D-Fructose <=> ADP + D-Fructose 6-phosphate (R00760, EC 2.7.1.1). Catalysed by hexokinase: HKDC1, HK2, HK1, HK3.
* D-Glucosamine => D-Glucosamine 6-phosphate. ATP + D-Glucosamine <=> ADP + D-Glucosamine 6-phosphate (R01961, EC 2.7.1.1). Catalysed by hexokinase: HKDC1, HK2, HK1, HK3.
* N-Acetyl-D-galactosamine => N-Acetyl-alpha-D-galactosamine 1-phosphate. N-Acetyl-D-galactosamine + ATP <=> N-Acetyl-alpha-D-galactosamine 1-phosphate + ADP (R08967, EC 2.7.1.157). Catalysed by N-acetylgalactosamine kinase: GALK2 (108407858).

Name of this pathway: Biosynthesis of nucleotide sugars - Manis javanica (Malayan pangolin)
KEGG pathway mjv01250
Class: Pathway map

## Modules complete in this genome
* UDP-Glc biosynthesis, Glc => UDP-Glc (M00549)
* UDP-GlcNAc biosynthesis, eukaryotes, Fru-6P => UDP-GlcNAc (M00892)
* CMP-Neu5Ac/Neu5Gc biosynthesis, animals, UDP-GlcNAc => CMP-Neu5Ac => CMP-Neu5Gc (M00955)
* GDP-L-Fuc biosynthesis, GDP-Man => GDP-L-Fuc (M01016)
* UDP-GlcNAc biosynthesis, GlcNAc => UDP-GlcNAc (M01003)
* GDP-Man biosynthesis, Man => GDP-Man (M01015)
* GDP-L-Fuc biosynthesis, L-Fuc => GDP-L-Fuc (M01001)
* GDP-Man biosynthesis, Fru-6P => GDP-Man (M01000)
